Cofactor and Prosthetic Group Biosynthesis in Saccharomyces cerevisiae S288C
Subsystem of Results_151012_ethanol_0.25_iMM904_NADcorrected_1127_FTHFLm_YPEtoh_g_m_n_c (tlawrence3/Tasmanian-Devil), a genome-scale metabolic model of Saccharomyces cerevisiae S288C. It holds 42 reactions and 33 genes.
The model file names no subsystems; reactions are grouped by the subsystem or pathway that their identifiers have in BiGG, VMH, KEGG or MetaCyc, so a group may be only a fragment of its pathway.

1. 4-amino-4-deoxychorismate synthase (R_ADCS), EC 2.6.1.85
   chorismate + L_Glutamine → 4 amino 4 deoxychorismate + L_Glutamate  (cytosol)
   Genes: ABZ1

2. 4-aminobenzoate synthase (R_ADCL), EC 4.1.3.38
   4 amino 4 deoxychorismate → 4_Aminobenzoate + Pyruvate  (cytosol)
   Genes: ABZ2

3. Dihydrofolate synthase (R_DHFS), EC 6.3.2.12, 6.3.2.17
   Dihydropteroate + L_Glutamate → 7 8 Dihydrofolate  (cytosol)

4. Gamma-glutamylcysteine synthetase (R_GLUCYS), EC 6.3.2.2
   L_Cysteine + L_Glutamate → gamma L Glutamyl L cysteine  (cytosol)
   Genes: GSH1

5. Glutathione synthetase (R_GTHS), EC 6.3.2.3
   gamma L Glutamyl L cysteine + Glycine → Reduced_glutathione  (cytosol)
   Genes: GSH2

6. Chorismate pyruvate lyase (R_CHRPL), EC 4.1.3.40
   chorismate → 4_Hydroxybenzoate + Pyruvate  (cytosol)

7. 3,4-Dihydroxy-2-butanone-4-phosphate synthase (R_DB4PS), EC 4.1.99.12
   D Ribulose 5 phosphate → 3 4 dihydroxy 2 butanone 4 phosphate + Formate  (cytosol)
   Genes: RIB3

8. Riboflavin synthase (R_RBFSa), EC 2.5.1.78, 2.5.1.9
   4 1 D Ribitylamino 5 aminouracil + 3 4 dihydroxy 2 butanone 4 phosphate → 6 7 Dimethyl 8 1 D ribityl lumazine  (cytosol)
   Genes: RIB4

9. Riboflavin synthase (R_RBFSb), EC 2.5.1.9
   2 6 7 Dimethyl 8 1 D ribityl lumazine → 4 1 D Ribitylamino 5 aminouracil + Riboflavin  (cytosol)
   Genes: RIB5

10. Riboflavin kinase (R_RBFK), EC 2.7.1.26
   Riboflavin → FMN  (cytosol)
   Genes: FMN1

11. FMN adenylyltransferase (R_FMNAT), EC 2.7.7.2
   AMP + FMN → FAD  (cytosol)
   Genes: FAD1

12. GTP cyclohydrolase I (R_GTPCI), EC 3.5.4.16
   GMP → 2 Amino 4 hydroxy 6 erythro 1 2 3 trihydroxypropyl dihydropteridine triphosphate + Formate  (cytosol)
   Genes: FOL2

13. Dihydroneopterin triphosphate pyrophosphatase (R_DNTPPA), EC 3.6.1.67
   2 Amino 4 hydroxy 6 erythro 1 2 3 trihydroxypropyl dihydropteridine triphosphate → Dihydroneopterin_monophosphate  (cytosol)

14. Dihydroneopterin monophosphate dephosphorylase (R_DNMPPA), EC 3.6.1, 3.6.1.-
   Dihydroneopterin_monophosphate → Dihydroneopterin  (cytosol)
   Genes: GET3

15. Hydroxyethylthiazole kinase (R_HETZK), EC 2.7.1.50
   4 Methyl 5 2 hydroxyethyl thiazole → 4 Methyl 5 2 phosphoethyl thiazole  (cytosol)
   Genes: THI6

16. Thiamine-phosphate diphosphorylase (R_TMPPP), EC 2.5.1.3
   2 Methyl 4 amino 5 hydroxymethylpyrimidine diphosphate + 4 Methyl 5 2 phosphoethyl thiazole → Thiamin_monophosphate  (cytosol)
   Genes: THI6

17. Hydroxymethylpyrimidine kinase (ATP) (R_HMPK1), EC 2.7.1.49
   4 Amino 5 hydroxymethyl 2 methylpyrimidine → 4 Amino 2 methyl 5 phosphomethylpyrimidine  (cytosol)
   Genes: THI20 or THI21 or THI22

18. Phosphomethylpyrimidine kinase (R_PMPK), EC 2.7.4.7
   4 Amino 2 methyl 5 phosphomethylpyrimidine → 2 Methyl 4 amino 5 hydroxymethylpyrimidine diphosphate  (cytosol)
   Genes: THI20 or THI21

19. Isopentenyl-diphosphate D-isomerase (R_IPDDI), EC 5.3.3.2
   Isopentenyl_diphosphate ⇌ Dimethylallyl_diphosphate  (cytosol)
   Genes: IDI1

20. Dimethylallyltranstransferase (R_DMATT), EC 2.5.1.1
   Dimethylallyl_diphosphate + Isopentenyl_diphosphate → Geranyl_diphosphate  (cytosol)
   Genes: ERG20

21. Geranyltranstransferase (R_GRTT), EC 2.5.1.10
   Geranyl_diphosphate + Isopentenyl_diphosphate → Farnesyl_diphosphate  (cytosol)
   Genes: ERG20

22. 3-methyl-2-oxobutanoate hydroxymethyltransferase (R_MOHMT), EC 2.1.2.11
   3 Methyl 2 oxobutanoate + 5 10 Methylenetetrahydrofolate → 2_Dehydropantoate + 5 6 7 8 Tetrahydrofolate  (cytosol)
   Genes: ECM31

23. 2-dehydropantoate 2-reductase (R_DPR), EC 1.1.1.169
   2_Dehydropantoate → R Pantoate  (cytosol)
   Genes: PAN5

24. Pantothenate synthase (R_PANTS), EC 6.3.2.1
   beta_Alanine + R Pantoate → R Pantothenate  (cytosol)
   Genes: PAN6

25. Pantothenate kinase (R_PNTK), EC 2.7.1.33
   R Pantothenate → D 4 Phosphopantothenate  (cytosol)
   Genes: CAB1

26. Phosphopantothenate-cysteine ligase (R_PPNCL2), EC 6.3.2.5
   D 4 Phosphopantothenate + L_Cysteine → N R 4 Phosphopantothenoyl L cysteine  (cytosol)

27. Phosphopantothenoylcysteine decarboxylase (R_PPCDC), EC 4.1.1.36
   N R 4 Phosphopantothenoyl L cysteine → CO2 + Pantetheine 4 phosphate  (cytosol)

28. Pantetheine-phosphate adenylyltransferase (R_PTPATi), EC 2.7.7.3
   AMP + Pantetheine 4 phosphate → Dephospho_CoA  (cytosol)

29. Dephospho-CoA kinase (R_DPCOAK), EC 2.7.1.24
   Dephospho_CoA → Coenzyme_A  (cytosol)

30. NAD kinase (R_NADK), EC 2.7.1.23
   NAD+ → NADP+  (cytosol)
   Genes: UTR1 or YEF1 or POS5

31. NADP phosphatase (R_NADPPPS), EC 3.1.3.-, 3.1.3.1, 3.1.3.2
   NADP+ → NAD+  (cytosol)

32. NAD synthase (nh3) (R_NADS1), EC 6.3.1.5, 6.3.5.1
   Deamino_NAD → NAD+  (cytosol)
   Genes: QNS1

33. Nicotinamide-nucleotide adenylyltransferase (R_NMNAT), EC 2.7.7.1, 2.7.7.18
   AMP + NMN → NAD+  (cytosol)
   Genes: NMA1 or NMA2

34. Nicotinate-nucleotide diphosphorylase (carboxylating) (R_NNDPR), EC 2.4.2.19
   5 Phospho alpha D ribose 1 diphosphate + Quinolinate → CO2 + Nicotinate D ribonucleotide  (cytosol)
   Genes: BNA6

35. Pyrimidine phosphatase (R_PMDPHT), EC 3.1.3.-, 3.1.3.104
   5 Amino 6 5 phosphoribitylamino uracil → 4 1 D Ribitylamino 5 aminouracil  (cytosol)

36. Porphobilinogen synthase (R_PPBNGS), EC 4.2.1.24
   2 5 Amino 4 oxopentanoate → Porphobilinogen  (cytosol)
   Genes: HEM2

37. Hydroxymethylbilane synthase (R_HMBS), EC 2.5.1.61, 4.3.1.8
   4 Porphobilinogen → Hydroxymethylbilane  (cytosol)
   Genes: HEM3

38. Uroporphyrinogen-III synthase (R_UPP3S), EC 4.2.1.75
   Hydroxymethylbilane → Uroporphyrinogen_III  (cytosol)
   Genes: HEM4

39. Uroporphyrinogen decarboxylase (uroporphyrinogen III) (R_UPPDC1), EC 4.1.1.37
   Uroporphyrinogen_III → 4 CO2 + Coproporphyrinogen_III  (cytosol)
   Genes: HEM12

40. Coproporphyrinogen oxidase (O2 required) (R_CPPPGO), EC 1.3.3.3
   Coproporphyrinogen_III → 2 CO2 + Protoporphyrinogen_IX  (cytosol)
   Genes: HEM13

41. Hypothetical enyme (R_HYPOE), EC 3.1.3.74
   Pyridoxamine 5 phosphate → Pyridoxamine  (cytosol)

42. Pyridoxamine kinase (R_PYDAMK), EC 2.7.1.35
   Pyridoxamine → Pyridoxamine 5 phosphate  (cytosol)